norspermidine biosynthesis in an organism or community that the file does not name
Subsystem of C_symbiosum (DriesClose/Validation-PaRMMoSaHN), a genome-scale metabolic model of an organism or community that the file does not name. It holds 3 reactions and 3 genes.

- ATP + L-Aspartate <-> ADP + 4-Phospho-L-aspartate in the cytosol. ATP:L-aspartate 4-phosphotransferase (EC 2.7.2.4), encoded by NOEMGP_10365. KEGG R00480; MetaNetX MNXR96085.
- Phosphate + NADP + L-Aspartate4-semialdehyde <-> H+ + NADPH + 4-Phospho-L-aspartate in the cytosol. L-Aspartate-4-semialdehyde:NADP+ oxidoreductase (phosphorylating) (EC 1.2.1.11), encoded by NOEMGP_01445. KEGG R02291; MetaNetX MNXR96039.
- L-Glutamate + L-Aspartate4-semialdehyde <-> 2-Oxoglutarate + L-2,4-Diaminobutyrate in the cytosol. L-2,4-diaminobutyrate:2-oxoglutarate 4-aminotransferase (EC 2.6.1.76), encoded by NOEMGP_01125. KEGG R06977; MetaNetX MNXR97074.

Genes: NOEMGP_10365, NOEMGP_01445, NOEMGP_01125